Exopolysaccharide biosynthesis - Streptococcus gallolyticus subsp. gallolyticus ATCC 43143
KEGG pathway sgt00543
Organism: Streptococcus gallolyticus subsp. gallolyticus ATCC 43143 (Prokaryotes > Bacteria > Bacilli > Streptococcus)
Projected from a reference pathway through KEGG orthologs, so not all of it need apply to this organism.
Class: Metabolism > Glycan biosynthesis and metabolism

Extracellular polysaccharides or exopolysaccharides (EPS) are diverse macromolecules synthesized by microorganisms and secreted into the surrounding environment. Major parts of biofilms for bacterial communities are formed by exopolysaccharides, such as colonic acid, alginate, Psl polysaccharide, poly-N-acetyl-glucosamine and vibrio polysaccharide. Other examples of EPSs include amylovoran and stewartan in plant-pathogenic bacteria, as well as industrially used xanthan.

Genes:
* rfe (SGGB_0345): undecaprenyl-phosphate alpha-N-acetylglucosaminyltransferase [K02851; EC 2.7.8.33, 2.7.8.35]
* cysE (SGGB_0267): serine O-acetyltransferase [K00640; EC 2.3.1.30]
